One subsystem of Lactobacillus acidophilus DSM 20079 = JCM 1132 = NBRC 13951 (Tjmoutinho/Lactobacillus), a genome-scale metabolic model of Lactobacillus acidophilus DSM 20079 = JCM 1132 = NBRC 13951 = CIP 76.13: 4 reactions and 4 genes.
The model file names no subsystems; reactions are grouped by the subsystem or pathway that their identifiers have in BiGG, VMH, KEGG or MetaCyc, so a group may be only a fragment of its pathway.

1. beta-D-Galactosyl-1,4-beta-D-glucosylceramide galactohydrolase, EC 3.2.1.23
   H2O + LacCer <=> Galactose + Glucocerebroside  (cytosol)
   Genes: 1423717_._3_._peg_._1223 or 1423717_._3_._peg_._1325

2. beta-D-Galactosyl-1,4-beta-D-glucosylceramide galactohydrolase, EC 3.2.1.23
   H2O + LacCer <=> beta D-Galactose + Glucocerebroside  (cytosol)
   Genes: 1423717_._3_._peg_._1223 or 1423717_._3_._peg_._1325

3. Sphingomyelin cholinephosphohydrolase, EC 3.1.4.12
   H2O + Sphingomyelin <=> H+ + Ceramide + Phosphocholine  (cytosol)
   Genes: 1423717_._3_._peg_._327

4. Acylneuraminyl hydrolase, EC 3.2.1.18
   Neu5Ac + Cerebroside <=> H2O + GM4  (cytosol)
   Genes: 1423717_._3_._peg_._262

Genes: 1423717_._3_._peg_._1223, 1423717_._3_._peg_._1325, 1423717_._3_._peg_._327, 1423717_._3_._peg_._262

Subsystem: Sphingolipid metabolism